# Metabolic pathways - Commensalibacter melissae AMU001 (part 3 of 6)
KEGG pathway coq01100
Organism: Commensalibacter melissae AMU001 (Prokaryotes > Bacteria > Alphaproteobacteria > Commensalibacter)
Derived from the reference map by orthology, which does not show that the pathway is active here.

[Thiamine salvage pathway, HMP/HET => TMP (module M00899, complete in this genome)]
3) 4-Amino-2-methyl-5-(phosphooxymethyl)pyrimidine <=> 4-Amino-5-hydroxymethyl-2-methylpyrimidine diphosphate. ATP + 4-Amino-2-methyl-5-(phosphooxymethyl)pyrimidine <=> ADP + 4-Amino-5-hydroxymethyl-2-methylpyrimidine diphosphate (R04509, EC 2.7.4.7). Catalysed by hydroxymethylpyrimidine/phosphomethylpyrimidine kinase: thiD.
4) 4-Amino-5-hydroxymethyl-2-methylpyrimidine diphosphate + 4-Methyl-5-(2-phosphooxyethyl)thiazole <=> Thiamin monophosphate. 4-Amino-5-hydroxymethyl-2-methylpyrimidine diphosphate + 4-Methyl-5-(2-phosphooxyethyl)thiazole <=> Diphosphate + Thiamin monophosphate (R03223, EC 2.5.1.3). Catalysed by thiamine-phosphate pyrophosphorylase: D9V35_02135, thiE (D9V35_03445).

[Serine biosynthesis, glycerate-3P => serine (module M00020, complete in this genome)]
1) 3-Phospho-D-glycerate <=> 3-Phosphonooxypyruvate. 3-Phospho-D-glycerate + NAD+ <=> 3-Phosphonooxypyruvate + NADH + H+ (R01513, EC 1.1.1.95). Catalysed by D-3-phosphoglycerate dehydrogenase / 2-oxoglutarate reductase: D9V35_04745.
2) 3-Phosphonooxypyruvate <=> O-Phospho-L-serine. O-Phospho-L-serine + 2-Oxoglutarate <=> 3-Phosphonooxypyruvate + L-Glutamate (R04173, EC 2.6.1.52). Catalysed by phosphoserine aminotransferase: D9V35_01415.
3) O-Phospho-L-serine <=> L-Serine. O-Phospho-L-serine + H2O <=> L-Serine + Orthophosphate (R00582, EC 3.1.3.3). Catalysed by phosphoserine phosphatase: serB (D9V35_03685).

[Proline biosynthesis, glutamate => proline (module M00015, complete in this genome)]
1) L-Glutamate <=> L-Glutamyl 5-phosphate. ATP + L-Glutamate <=> ADP + L-Glutamyl 5-phosphate (R00239, EC 2.7.2.11). Catalysed by glutamate 5-kinase: D9V35_07290.
2) L-Glutamyl 5-phosphate <=> L-Glutamate 5-semialdehyde. L-Glutamate 5-semialdehyde + Orthophosphate + NADP+ <=> L-Glutamyl 5-phosphate + NADPH + H+ (R03313, EC 1.2.1.41). Catalysed by glutamate-5-semialdehyde dehydrogenase: D9V35_01075.
3) L-Glutamate 5-semialdehyde <=> (S)-1-Pyrroline-5-carboxylate. L-Glutamate 5-semialdehyde <=> (S)-1-Pyrroline-5-carboxylate + H2O (R03314). Non-enzymatic.
4) (S)-1-Pyrroline-5-carboxylate <=> L-Proline. L-Proline + NADP+ <=> (S)-1-Pyrroline-5-carboxylate + NADPH + H+ (R01251, EC 1.5.1.2). Catalysed by pyrroline-5-carboxylate reductase: D9V35_00985.

[Phosphatidylcholine (PC) biosynthesis, PE => PC (module M00091, complete in this genome)]
1) Phosphatidylethanolamine <=> Phosphatidyl-N-methylethanolamine. S-Adenosyl-L-methionine + Phosphatidylethanolamine <=> S-Adenosyl-L-homocysteine + Phosphatidyl-N-methylethanolamine (R02056, EC 2.1.1.17). Catalysed by phosphatidylethanolamine/phosphatidyl-N-methylethanolamine N-methyltransferase: D9V35_05960.
2) Phosphatidyl-N-methylethanolamine <=> Phosphatidyl-N-dimethylethanolamine. S-Adenosyl-L-methionine + Phosphatidyl-N-methylethanolamine <=> S-Adenosyl-L-homocysteine + Phosphatidyl-N-dimethylethanolamine (R03424, EC 2.1.1.71). Catalysed by phosphatidylethanolamine/phosphatidyl-N-methylethanolamine N-methyltransferase: D9V35_05960.
3) Phosphatidyl-N-dimethylethanolamine <=> Phosphatidylcholine. S-Adenosyl-L-methionine + Phosphatidyl-N-dimethylethanolamine <=> S-Adenosyl-L-homocysteine + Phosphatidylcholine (R01320, EC 2.1.1.71). Catalysed by phosphatidylethanolamine/phosphatidyl-N-methylethanolamine N-methyltransferase: D9V35_05960.

[Phosphatidylethanolamine (PE) biosynthesis, PA => PS => PE (module M00093, complete in this genome)]
1) Phosphatidate <=> CDP-diacylglycerol. CTP + Phosphatidate <=> Diphosphate + CDP-diacylglycerol (R01799, EC 2.7.7.41). Catalysed by phosphatidate cytidylyltransferase: D9V35_05585.
2) CDP-diacylglycerol <=> Phosphatidylserine. CDP-diacylglycerol + L-Serine <=> CMP + Phosphatidylserine (R01800, EC 2.7.8.8). Catalysed by CDP-diacylglycerol---serine O-phosphatidyltransferase: pssA (D9V35_06645).
3) Phosphatidylserine <=> Phosphatidylethanolamine. Phosphatidylserine <=> Phosphatidylethanolamine + CO2 (R02055, EC 4.1.1.65). Catalysed by phosphatidylserine decarboxylase: D9V35_06640.

[Arginine biosynthesis, ornithine => arginine (module M00844, complete in this genome)]
1) Carbamoyl phosphate + L-Ornithine <=> L-Citrulline. Carbamoyl phosphate + L-Ornithine <=> Orthophosphate + L-Citrulline (R01398, EC 2.1.3.3). Catalysed by ornithine carbamoyltransferase: argF (D9V35_06310).
2) L-Citrulline + L-Aspartate <=> N-(L-Arginino)succinate. ATP + L-Citrulline + L-Aspartate <=> AMP + Diphosphate + N-(L-Arginino)succinate (R01954, EC 6.3.4.5). Catalysed by argininosuccinate synthase: D9V35_00700.
3) N-(L-Arginino)succinate <=> L-Arginine + Fumarate. N-(L-Arginino)succinate <=> Fumarate + L-Arginine (R01086, EC 4.3.2.1). Catalysed by argininosuccinate lyase: argH (D9V35_05405).

[GDP-Man biosynthesis, Fru-6P => GDP-Man (module M01000, complete in this genome)]
1) D-Fructose 6-phosphate <=> D-Mannose 6-phosphate. D-Mannose 6-phosphate <=> D-Fructose 6-phosphate (R00772, EC 5.3.1.8). Catalysed by mannose-1-phosphate guanylyltransferase / mannose-6-phosphate isomerase: D9V35_07250.
2) D-Mannose 6-phosphate <=> D-Mannose 1-phosphate (R01818, EC 5.4.2.8). Catalysed by phosphomannomutase: D9V35_00690.
3) D-Mannose 1-phosphate <=> GDP-mannose. GTP + D-Mannose 1-phosphate <=> Diphosphate + GDP-mannose (R00885, EC 2.7.7.13). Catalysed by mannose-1-phosphate guanylyltransferase / mannose-6-phosphate isomerase: D9V35_07250.

[Cysteine biosynthesis, serine => cysteine (module M00021, complete in this genome)]
1) L-Serine <=> O-Acetyl-L-serine. L-Serine + Acetyl-CoA <=> O-Acetyl-L-serine + CoA (R00586, EC 2.3.1.30). Catalysed by serine O-acetyltransferase: cysE (D9V35_02205).
2) O-Acetyl-L-serine + Hydrogen sulfide <=> L-Cysteine. O-Acetyl-L-serine + Hydrogen sulfide <=> L-Cysteine + Acetate (R00897, EC 2.5.1.47). Catalysed by cysteine synthase: cysK (D9V35_06230).

[Glutathione biosynthesis, glutamate => glutathione (module M00118, complete in this genome)]
1) L-Glutamate <=> gamma-L-Glutamyl-L-cysteine. ATP + L-Glutamate + L-Cysteine <=> ADP + Orthophosphate + gamma-L-Glutamyl-L-cysteine (R00894, EC 6.3.2.2). Catalysed by glutamate---cysteine ligase: D9V35_09155.
2) gamma-L-Glutamyl-L-cysteine <=> Glutathione. ATP + gamma-L-Glutamyl-L-cysteine + Glycine <=> ADP + Orthophosphate + Glutathione (R00497, EC 6.3.2.3). Catalysed by glutathione synthase: D9V35_05970.

[Phosphate acetyltransferase-acetate kinase pathway, acetyl-CoA => acetate (module M00579, complete in this genome)]
1) Acetyl-CoA <=> Acetyl phosphate. Acetyl-CoA + Orthophosphate <=> CoA + Acetyl phosphate (R00230, EC 2.3.1.8). Catalysed by phosphate acetyltransferase: D9V35_02560.
2) Acetyl phosphate <=> Acetate. ATP + Acetate <=> ADP + Acetyl phosphate (R00315, EC 2.7.2.1). Catalysed by acetate kinase: D9V35_04710.

[Proline degradation, proline => glutamate (module M00970, complete in this genome)]
1) L-Proline <=> (S)-1-Pyrroline-5-carboxylate. L-Proline + Quinone <=> (S)-1-Pyrroline-5-carboxylate + Hydroquinone (R01253, EC 1.5.5.2). Catalysed by RHH-type transcriptional regulator, proline utilization regulon repressor / proline dehydrogenase / delta 1-pyrroline-5-carboxylate dehydrogenase: putA (D9V35_05265).
2) (S)-1-Pyrroline-5-carboxylate <=> L-Glutamate 5-semialdehyde. L-Glutamate 5-semialdehyde <=> (S)-1-Pyrroline-5-carboxylate + H2O (R03314). Non-enzymatic.
3) L-Glutamate 5-semialdehyde <=> L-Glutamate. L-Glutamate 5-semialdehyde + NADP+ + H2O <=> L-Glutamate + NADPH + H+ (R13148, EC 1.2.1.88). Catalysed by RHH-type transcriptional regulator, proline utilization regulon repressor / proline dehydrogenase / delta 1-pyrroline-5-carboxylate dehydrogenase: putA.

[UDP-GlcA/GalA biosynthesis, UDP-Glc => UDP-GlcA => UDP-GalA (module M00999, complete in this genome)]
1) UDP-glucose <=> UDP-glucuronate. UDP-glucose + H2O + 2 NAD+ <=> UDP-glucuronate + 2 NADH + 2 H+ (R00286, EC 1.1.1.22). Catalysed by UDPglucose 6-dehydrogenase: D9V35_00525.
2) UDP-glucuronate <=> UDP-D-galacturonate (R01385, EC 5.1.3.6). Catalysed by UDP-glucuronate 4-epimerase: D9V35_01115.

[UDP-Galf biosynthesis, UDP-Glc => UDP-Galf (module M01004, complete in this genome)]
1) UDP-glucose <=> UDP-alpha-D-galactose (R00291, EC 5.1.3.2). Catalysed by UDP-glucose 4-epimerase: galE (D9V35_05300).
2) UDP-alpha-D-galactose <=> UDP-alpha-D-galactofuranose (R00505, EC 5.4.99.9). Catalysed by UDP-galactopyranose mutase: glf (D9V35_04075).

[Reductive pentose phosphate cycle (Calvin cycle) (module M00165, partly present)]
1) CO2 + D-Ribulose 1,5-bisphosphate <=> 3-Phospho-D-glycerate. Reaction R00024. No gene is listed for this step.
2) 3-Phospho-D-glycerate <=> 3-Phospho-D-glyceroyl phosphate. Reaction R01512 (D9V35_07545), as in step 4 of module M00003.
3) 3-Phospho-D-glyceroyl phosphate <=> D-Glyceraldehyde 3-phosphate. Reaction R01061 (gap), as in step 5 of module M00003.
4) D-Glyceraldehyde 3-phosphate <=> Glycerone phosphate. Reaction R01015 (D9V35_04875), as in step 6 of module M00003.
5) D-Glyceraldehyde 3-phosphate + Glycerone phosphate <=> D-Fructose 1,6-bisphosphate. Reaction R01068 (D9V35_03460), as in step 7 of module M00003.
6) D-Fructose 1,6-bisphosphate <=> D-Fructose 6-phosphate. Reaction R00762 (glpX), as in step 8 of module M00003.
7) D-Fructose 6-phosphate + D-Glyceraldehyde 3-phosphate <=> D-Erythrose 4-phosphate + D-Xylulose 5-phosphate. Reaction R01067 (tkt), as in step 8 of module M00004.
8) D-Erythrose 4-phosphate + Glycerone phosphate <=> Sedoheptulose 1,7-bisphosphate. Sedoheptulose 1,7-bisphosphate <=> Glycerone phosphate + D-Erythrose 4-phosphate (R01829, EC 4.1.2.13). Catalysed by fructose-bisphosphate aldolase, class I: D9V35_03460.
9) From the product of step 7: D-Erythrose 4-phosphate + D-Fructose 6-phosphate <=> Sedoheptulose 7-phosphate + D-Glyceraldehyde 3-phosphate. Reaction R08575 (D9V35_00315), as in step 7 of module M00004.
10) From the product of step 8: Sedoheptulose 1,7-bisphosphate <=> Sedoheptulose 7-phosphate. Sedoheptulose 1,7-bisphosphate + H2O <=> Sedoheptulose 7-phosphate + Orthophosphate (R01845, EC 3.1.3.11, 3.1.3.37). Catalysed by fructose-1,6-bisphosphatase II / sedoheptulose-1,7-bisphosphatase: glpX.
11) Sedoheptulose 7-phosphate + D-Glyceraldehyde 3-phosphate <=> D-Ribose 5-phosphate + D-Xylulose 5-phosphate. Reaction R01641 (tkt), as in step 6 of module M00004.
12) D-Ribose 5-phosphate <=> D-Ribulose 5-phosphate. Reaction R01056 (rpiA, rpiB), as in step 5 of module M00004.
13) From the product of step 11: D-Xylulose 5-phosphate <=> D-Ribulose 5-phosphate. Reaction R01529 (D9V35_01905), as in step 4 of module M00004.
14) D-Ribulose 5-phosphate <=> D-Ribulose 1,5-bisphosphate. Reaction R01523. No gene is listed for this step.

[Cobalamin biosynthesis, anaerobic, uroporphyrinogen III => sirohydrochlorin => cobyrinate a,c-diamide (module M00924, partly present)]
1) Uroporphyrinogen III <=> Precorrin 2. 2 S-Adenosyl-L-methionine + Uroporphyrinogen III <=> 2 S-Adenosyl-L-homocysteine + Precorrin 2 (R03194, EC 2.1.1.107). Catalysed by uroporphyrin-III C-methyltransferase / precorrin-2 dehydrogenase / sirohydrochlorin ferrochelatase: cobA (D9V35_02945).
2) Precorrin 2 <=> Sirohydrochlorin. Precorrin 2 + NAD+ <=> Sirohydrochlorin + NADH + H+ (R03947, EC 1.3.1.76). Catalysed by uroporphyrin-III C-methyltransferase / precorrin-2 dehydrogenase / sirohydrochlorin ferrochelatase: cobA.
3) Sirohydrochlorin <=> Cobalt-sirohydrochlorin. Reaction R05807. No gene is listed for this step.
4) Cobalt-sirohydrochlorin <=> Cobalt-factor III. Cobalt-sirohydrochlorin + S-Adenosyl-L-methionine <=> Cobalt-factor III + S-Adenosyl-L-homocysteine (R05808, EC 2.1.1.151). Catalysed by precorrin-2/cobalt-factor-2 C20-methyltransferase: cobI (D9V35_07655).
5) Cobalt-factor III <=> Cobalt-precorrin 4. S-Adenosyl-L-methionine + Cobalt-factor III + Reduced acceptor <=> S-Adenosyl-L-homocysteine + Cobalt-precorrin 4 + Acceptor (R11580, EC 2.1.1.272). Catalysed by precorrin-3B C17-methyltransferase / cobalt-factor III methyltransferase: cobJ (D9V35_07660).
6) Cobalt-precorrin 4 <=> Cobalt-precorrin 5A. Cobalt-precorrin 4 + S-Adenosyl-L-methionine <=> Cobalt-precorrin 5A + S-Adenosyl-L-homocysteine (R05810, EC 2.1.1.271). Catalysed by precorrin-4/cobalt-precorrin-4 C11-methyltransferase: cobM (D9V35_07680).
7) Cobalt-precorrin 5A <=> Cobalt-precorrin 5B. Reaction R07772. No gene is listed for this step.
8) Cobalt-precorrin 5B <=> Cobalt-precorrin 6. Cobalt-precorrin 5B + S-Adenosyl-L-methionine <=> Cobalt-precorrin 6 + S-Adenosyl-L-homocysteine (R07773, EC 2.1.1.195). Catalysed by cobalt-precorrin-5B (C1)-methyltransferase: D9V35_07720.
9) Cobalt-precorrin 6 <=> Cobalt-dihydro-precorrin 6. Cobalt-precorrin 6 + NADH + H+ <=> Cobalt-dihydro-precorrin 6 + NAD+ (R05812, EC 1.3.1.106). Catalysed by precorrin-6A/cobalt-precorrin-6A reductase: D9V35_07665.
10) Cobalt-dihydro-precorrin 6 <=> Cobalt-precorrin 7. Cobalt-dihydro-precorrin 6 + S-Adenosyl-L-methionine <=> Cobalt-precorrin 7 + S-Adenosyl-L-homocysteine + CO2 (R07774, EC 2.1.1.196). Catalysed by precorrin-6B C5,15-methyltransferase / cobalt-precorrin-6B C5,C15-methyltransferase: cbiE (D9V35_07670).
11) Cobalt-precorrin 7 <=> Cobalt-precorrin 8. Cobalt-precorrin 7 + S-Adenosyl-L-methionine <=> Cobalt-precorrin 8 + S-Adenosyl-L-homocysteine (R07775, EC 2.1.1.289). Catalysed by precorrin-6B C5,15-methyltransferase / cobalt-precorrin-6B C5,C15-methyltransferase: cbiE.
12) Cobalt-precorrin 8 <=> Cobyrinate (R05814, EC 5.4.99.60). Catalysed by precorrin-8X/cobalt-precorrin-8 methylmutase: D9V35_07650.
13) Cobyrinate <=> Cob(II)yrinate a,c diamide. Cobyrinate + 2 L-Glutamine + 2 ATP + 2 H2O <=> Cob(II)yrinate a,c diamide + 2 L-Glutamate + 2 ADP + 2 Orthophosphate (R05815, EC 6.3.5.11). Catalysed by cobyrinic acid a,c-diamide synthase: D9V35_07725.

[Cobalamin biosynthesis, aerobic, uroporphyrinogen III => precorrin 2 => cobyrinate a,c-diamide (module M00925, partly present)]
1) Uroporphyrinogen III <=> Precorrin 2. Reaction R03194 (cobA), as in step 1 of module M00924.
2) Precorrin 2 <=> Precorrin 3A. S-Adenosyl-L-methionine + Precorrin 2 <=> S-Adenosyl-L-homocysteine + Precorrin 3A + H+ (R03948, EC 2.1.1.130). Catalysed by precorrin-2/cobalt-factor-2 C20-methyltransferase: cobI.
3) Precorrin 3A <=> Precorrin 3B. Precorrin 3A + Oxygen + NADH + H+ <=> Precorrin 3B + NAD+ + H2O (R05217, EC 1.14.13.83). Catalysed by precorrin-3B synthase: D9V35_07645.
4) Precorrin 3B <=> Precorrin 4. S-Adenosyl-L-methionine + Precorrin 3B <=> S-Adenosyl-L-homocysteine + Precorrin 4 (R05180, EC 2.1.1.131). Catalysed by precorrin-3B C17-methyltransferase / cobalt-factor III methyltransferase: cobJ.
5) Precorrin 4 <=> Precorrin 5. S-Adenosyl-L-methionine + Precorrin 4 <=> S-Adenosyl-L-homocysteine + Precorrin 5 (R05181, EC 2.1.1.133). Catalysed by precorrin-4/cobalt-precorrin-4 C11-methyltransferase: cobM.
6) Precorrin 5 <=> Precorrin 6X. Reaction R05219. No gene is listed for this step.
7) Precorrin 6X <=> Precorrin 6Y. Precorrin 6Y + NADP+ <=> Precorrin 6X + NADPH + H+ (R05150, EC 1.3.1.54). Catalysed by precorrin-6A/cobalt-precorrin-6A reductase: D9V35_07665.
8) Precorrin 6Y <=> Precorrin 8X. 2 S-Adenosyl-L-methionine + Precorrin 6Y <=> 2 S-Adenosyl-L-homocysteine + Precorrin 8X + CO2 (R05149, EC 2.1.1.132). Catalysed by precorrin-6B C5,15-methyltransferase / cobalt-precorrin-6B C5,C15-methyltransferase: cbiE.
9) Precorrin 8X <=> Hydrogenobyrinate (R05177, EC 5.4.99.61). Catalysed by precorrin-8X/cobalt-precorrin-8 methylmutase: D9V35_07650.
10) Hydrogenobyrinate <=> Hydrogenobyrinate a,c diamide. Hydrogenobyrinate + 2 L-Glutamine + 2 ATP + 2 H2O <=> Hydrogenobyrinate a,c diamide + 2 Orthophosphate + 2 L-Glutamate + 2 ADP (R05224, EC 6.3.5.9). Catalysed by cobyrinic acid a,c-diamide synthase: D9V35_07725.
11) Hydrogenobyrinate a,c diamide <=> Cob(II)yrinate a,c diamide. Hydrogenobyrinate a,c diamide + Cobalt ion + ATP + H2O <=> Cob(II)yrinate a,c diamide + Orthophosphate + ADP + H+ (R05227, EC 6.6.1.2). Catalysed by cobaltochelatase CobN: cobN (D9V35_07640); cobaltochelatase CobS: D9V35_00650; cobaltochelatase CobT: D9V35_00645.

[Tetrahydrofolate biosynthesis, GTP => THF (module M00126, partly present)]
1) GTP <=> Formamidopyrimidine nucleoside triphosphate. Reaction R00428 (folE), as in step 1 of module M00988.
2) Formamidopyrimidine nucleoside triphosphate <=> 2,5-Diaminopyrimidine nucleoside triphosphate. Reaction R05046 (folE), as in step 2 of module M00988.
3) 2,5-Diaminopyrimidine nucleoside triphosphate <=> 2,5-Diamino-6-(5'-triphosphoryl-3',4'-trihydroxy-2'-oxopentyl)-amino-4-oxopyrimidine. Reaction R05048 (folE), as in step 3 of module M00988.
4) 2,5-Diamino-6-(5'-triphosphoryl-3',4'-trihydroxy-2'-oxopentyl)-amino-4-oxopyrimidine <=> 7,8-Dihydroneopterin 3'-triphosphate. Reaction R04639 (folE), as in step 4 of module M00988.
5) 7,8-Dihydroneopterin 3'-triphosphate <=> Dihydroneopterin phosphate. Reaction R04638. No gene is listed for this step.
6) Dihydroneopterin phosphate <=> 7,8-Dihydroneopterin. Reaction R04621. No gene is listed for this step.
7) 7,8-Dihydroneopterin <=> 6-(Hydroxymethyl)-7,8-dihydropterin. 7,8-Dihydroneopterin <=> Glycolaldehyde + 6-(Hydroxymethyl)-7,8-dihydropterin (R03504, EC 4.1.2.25). Catalysed by 7,8-dihydroneopterin aldolase/epimerase/oxygenase: folB (D9V35_03035).
8) 6-(Hydroxymethyl)-7,8-dihydropterin <=> 6-Hydroxymethyl-7,8-dihydropterin diphosphate. ATP + 6-(Hydroxymethyl)-7,8-dihydropterin <=> AMP + 6-Hydroxymethyl-7,8-dihydropterin diphosphate (R03503, EC 2.7.6.3). Catalysed by 2-amino-4-hydroxy-6-hydroxymethyldihydropteridine diphosphokinase: folK (D9V35_05635).
9) From the product of step 7: 6-(Hydroxymethyl)-7,8-dihydropterin <=> Dihydropteroate. 6-(Hydroxymethyl)-7,8-dihydropterin + 4-Aminobenzoate <=> Dihydropteroate + H2O (R03066, EC 2.5.1.15). Catalysed by dihydropteroate synthase: folP (D9V35_03385).
10) From the product of step 8: 6-Hydroxymethyl-7,8-dihydropterin diphosphate <=> Dihydropteroate. 6-Hydroxymethyl-7,8-dihydropterin diphosphate + 4-Aminobenzoate <=> Diphosphate + Dihydropteroate (R03067, EC 2.5.1.15). Catalysed by dihydropteroate synthase: folP.
11) Dihydropteroate <=> Dihydrofolate. ATP + Dihydropteroate + L-Glutamate <=> ADP + Orthophosphate + Dihydrofolate (R02237, EC 6.3.2.12, 6.3.2.17). Catalysed by dihydrofolate synthase / folylpolyglutamate synthase: D9V35_08775.
12) Dihydrofolate <=> Tetrahydrofolate. Reaction R00936 or R00939. No gene is listed for this step.

[Histidine biosynthesis, PRPP => histidine (module M00026, partly present)]
1) 5-Phospho-alpha-D-ribose 1-diphosphate <=> 1-(5-Phospho-D-ribosyl)-ATP. 1-(5-Phospho-D-ribosyl)-ATP + Diphosphate <=> ATP + 5-Phospho-alpha-D-ribose 1-diphosphate (R01071, EC 2.4.2.17). Catalysed by ATP phosphoribosyltransferase: D9V35_01220; ATP phosphoribosyltransferase regulatory subunit: D9V35_01420.
2) 1-(5-Phospho-D-ribosyl)-ATP <=> Phosphoribosyl-AMP. 1-(5-Phospho-D-ribosyl)-ATP + H2O <=> Phosphoribosyl-AMP + Diphosphate (R04035, EC 3.6.1.31). Catalysed by phosphoribosyl-ATP pyrophosphohydrolase: D9V35_06165.
3) Phosphoribosyl-AMP <=> 5-(5-Phospho-D-ribosylaminoformimino)-1-(5-phosphoribosyl)-imidazole-4-carboxamide. Phosphoribosyl-AMP + H2O <=> 5-(5-Phospho-D-ribosylaminoformimino)-1-(5-phosphoribosyl)-imidazole-4-carboxamide (R04037, EC 3.5.4.19). Catalysed by phosphoribosyl-AMP cyclohydrolase: hisI (D9V35_03915).
4) 5-(5-Phospho-D-ribosylaminoformimino)-1-(5-phosphoribosyl)-imidazole-4-carboxamide <=> N-(5'-Phospho-D-1'-ribulosylformimino)-5-amino-1-(5''-phospho-D-ribosyl)-4-imidazolecarboxamide. Reaction R04640. No gene is listed for this step.
5) N-(5'-Phospho-D-1'-ribulosylformimino)-5-amino-1-(5''-phospho-D-ribosyl)-4-imidazolecarboxamide <=> D-erythro-1-(Imidazol-4-yl)glycerol 3-phosphate. N-(5'-Phospho-D-1'-ribulosylformimino)-5-amino-1-(5''-phospho-D-ribosyl)-4-imidazolecarboxamide + L-Glutamine <=> D-erythro-1-(Imidazol-4-yl)glycerol 3-phosphate + 1-(5'-Phosphoribosyl)-5-amino-4-imidazolecarboxamide + L-Glutamate (R04558, EC 4.3.2.10). Catalysed by imidazole glycerol-phosphate synthase subunit HisF: hisF (D9V35_06160); imidazole glycerol-phosphate synthase subunit HisH: hisH (D9V35_06150).
6) D-erythro-1-(Imidazol-4-yl)glycerol 3-phosphate <=> 3-(Imidazol-4-yl)-2-oxopropyl phosphate. D-erythro-1-(Imidazol-4-yl)glycerol 3-phosphate <=> 3-(Imidazol-4-yl)-2-oxopropyl phosphate + H2O (R03457, EC 4.2.1.19). Catalysed by imidazoleglycerol-phosphate dehydratase: hisB (D9V35_06140).
7) 3-(Imidazol-4-yl)-2-oxopropyl phosphate <=> L-Histidinol phosphate. L-Histidinol phosphate + 2-Oxoglutarate <=> 3-(Imidazol-4-yl)-2-oxopropyl phosphate + L-Glutamate (R03243, EC 2.6.1.9). Catalysed by histidinol-phosphate aminotransferase: D9V35_00300.
8) L-Histidinol phosphate <=> L-Histidinol. L-Histidinol phosphate + H2O <=> L-Histidinol + Orthophosphate (R03013, EC 3.1.3.15). Catalysed by histidinol-phosphatase: D9V35_04740.
9) L-Histidinol <=> L-Histidinal. L-Histidinol + NAD+ <=> L-Histidinal + NADH + H+ (R03012, EC 1.1.1.23). Catalysed by histidinol dehydrogenase: hisD (D9V35_01215).
10) L-Histidinal <=> L-Histidine. L-Histidinal + H2O + NAD+ <=> L-Histidine + NADH + H+ (R01163, EC 1.1.1.23). Catalysed by histidinol dehydrogenase: hisD.

[KDO2-lipid A biosynthesis, Raetz pathway, LpxL-LpxM type (module M00060, partly present)]
1) UDP-N-acetyl-alpha-D-glucosamine <=> UDP-3-O-(3-hydroxytetradecanoyl)-N-acetylglucosamine. (3R)-3-Hydroxytetradecanoyl-[acyl-carrier protein] + UDP-N-acetyl-alpha-D-glucosamine <=> Acyl-carrier protein + UDP-3-O-(3-hydroxytetradecanoyl)-N-acetylglucosamine (R04567, EC 2.3.1.129). Catalysed by UDP-N-acetylglucosamine acyltransferase: D9V35_05550.
2) UDP-3-O-(3-hydroxytetradecanoyl)-N-acetylglucosamine <=> UDP-3-O-(3-hydroxytetradecanoyl)-D-glucosamine. UDP-3-O-(3-hydroxytetradecanoyl)-N-acetylglucosamine + H2O <=> UDP-3-O-(3-hydroxytetradecanoyl)-D-glucosamine + Acetate (R04587, EC 3.5.1.108). Catalysed by UDP-3-O-[3-hydroxymyristoyl] N-acetylglucosamine deacetylase: lpxC (D9V35_07405).
3) UDP-3-O-(3-hydroxytetradecanoyl)-D-glucosamine <=> UDP-2,3-bis(3-hydroxytetradecanoyl)glucosamine. UDP-3-O-(3-hydroxytetradecanoyl)-D-glucosamine + (3R)-3-Hydroxytetradecanoyl-[acyl-carrier protein] <=> UDP-2,3-bis(3-hydroxytetradecanoyl)glucosamine + Acyl-carrier protein (R04550, EC 2.3.1.191). Catalysed by UDP-3-O-[3-hydroxymyristoyl] glucosamine N-acyltransferase: lpxD (D9V35_05560).
4) UDP-2,3-bis(3-hydroxytetradecanoyl)glucosamine <=> Lipid X. UDP-2,3-bis(3-hydroxytetradecanoyl)glucosamine + H2O <=> UMP + Lipid X (R04549, EC 3.6.1.54). Catalysed by UDP-2,3-diacylglucosamine hydrolase: D9V35_05545.
5) UDP-2,3-bis(3-hydroxytetradecanoyl)glucosamine + Lipid X <=> Lipid A disaccharide. UDP-2,3-bis(3-hydroxytetradecanoyl)glucosamine + Lipid X <=> UDP + Lipid A disaccharide (R04606, EC 2.4.1.182). Catalysed by lipid-A-disaccharide synthase: D9V35_03910.
6) Lipid A disaccharide <=> 2,3,2'3'-Tetrakis(3-hydroxytetradecanoyl)-D-glucosaminyl-1,6-beta-D-glucosamine 1,4'-bisphosphate. ATP + Lipid A disaccharide <=> ADP + 2,3,2'3'-Tetrakis(3-hydroxytetradecanoyl)-D-glucosaminyl-1,6-beta-D-glucosamine 1,4'-bisphosphate (R04657, EC 2.7.1.130). Catalysed by tetraacyldisaccharide 4'-kinase: lpxK (D9V35_00030).
7) 2,3,2'3'-Tetrakis(3-hydroxytetradecanoyl)-D-glucosaminyl-1,6-beta-D-glucosamine 1,4'-bisphosphate <=> 3-Deoxy-D-manno-octulosonyl-lipid IV(A). 2,3,2'3'-Tetrakis(3-hydroxytetradecanoyl)-D-glucosaminyl-1,6-beta-D-glucosamine 1,4'-bisphosphate + CMP-3-deoxy-D-manno-octulosonate <=> 3-Deoxy-D-manno-octulosonyl-lipid IV(A) + CMP (R04658, EC 2.4.99.12). Catalysed by 3-deoxy-D-manno-octulosonic-acid transferase: D9V35_00035.
8) 3-Deoxy-D-manno-octulosonyl-lipid IV(A) <=> KDO2-lipid IVA. 3-Deoxy-D-manno-octulosonyl-lipid IV(A) + CMP-3-deoxy-D-manno-octulosonate <=> KDO2-lipid IVA + CMP (R05074, EC 2.4.99.13). Catalysed by 3-deoxy-D-manno-octulosonic-acid transferase: D9V35_00035.
9) KDO2-lipid IVA <=> Lauroyl-KDO2-lipid IV(A). Dodecanoyl-[acyl-carrier protein] + KDO2-lipid IVA <=> Lauroyl-KDO2-lipid IV(A) + Acyl-carrier protein (R05146, EC 2.3.1.241). Catalysed by Kdo2-lipid IVA lauroyltransferase/acyltransferase: D9V35_00025.
10) Lauroyl-KDO2-lipid IV(A) <=> KDO2-lipid A. Reaction R05075. No gene is listed for this step.

[Glycolysis (Embden-Meyerhof pathway), glucose => pyruvate (module M00001, partly present)]
1) alpha-D-Glucose <=> alpha-D-Glucose 6-phosphate. ATP + alpha-D-Glucose <=> ADP + alpha-D-Glucose 6-phosphate (R01786, EC 2.7.1.2). Catalysed by glucokinase: glk (D9V35_01235).
2) alpha-D-Glucose 6-phosphate <=> D-Fructose 6-phosphate. Reaction R13199 (D9V35_00315), as in step 9 of module M00004.
3) D-Fructose 6-phosphate <=> D-Fructose 1,6-bisphosphate. Reaction R00756 or R05805. No gene is listed for this step.
4) D-Fructose 1,6-bisphosphate <=> Glycerone phosphate + D-Glyceraldehyde 3-phosphate. Reaction R01068 (D9V35_03460), as in step 7 of module M00003.
5) Glycerone phosphate <=> D-Glyceraldehyde 3-phosphate. Reaction R01015 (D9V35_04875), as in step 6 of module M00003.
6) D-Glyceraldehyde 3-phosphate <=> 3-Phospho-D-glyceroyl phosphate. Reaction R01061 (gap), as in step 5 of module M00003.
7) 3-Phospho-D-glyceroyl phosphate <=> 3-Phospho-D-glycerate. Reaction R01512 (D9V35_07545), as in step 4 of module M00003.
8) 3-Phospho-D-glycerate <=> 2-Phospho-D-glycerate. Reaction R01518 (D9V35_06805), as in step 3 of module M00003.
9) 2-Phospho-D-glycerate <=> Phosphoenolpyruvate. Reaction R00658 (D9V35_04900), as in step 2 of module M00003.
10) Phosphoenolpyruvate <=> Pyruvate. ATP + Pyruvate <=> ADP + Phosphoenolpyruvate (R00200, EC 2.7.1.40). Catalysed by pyruvate kinase: pyk (D9V35_08265).

[Methionine biosynthesis, aspartate => homoserine => methionine (module M00017, partly present)]
1) L-Aspartate <=> 4-Phospho-L-aspartate. Reaction R00480 (D9V35_00770), as in step 1 of module M00016.
2) 4-Phospho-L-aspartate <=> L-Aspartate 4-semialdehyde. Reaction R02291 (D9V35_08310), as in step 2 of module M00016.
3) L-Aspartate 4-semialdehyde <=> L-Homoserine. Reaction R01773 (D9V35_00920), as in step 3 of module M00018. Alternatively: Reaction R01775 (D9V35_00920), as in step 3 of module M00018.
4) L-Homoserine <=> O-Succinyl-L-homoserine. Succinyl-CoA + L-Homoserine <=> CoA + O-Succinyl-L-homoserine (R01777, EC 2.3.1.46). Catalysed by homoserine O-acetyltransferase/O-succinyltransferase: D9V35_00115.
5) O-Succinyl-L-homoserine <=> L-Cystathionine. Reaction R03260. No gene is listed for this step.
6) From the product of step 3: L-Homoserine <=> O-Phospho-L-homoserine. Reaction R01771 (D9V35_07135), as in step 4 of module M00018.
7) O-Phospho-L-homoserine <=> L-Cystathionine. Reaction R13363. No gene is listed for this step.
8) L-Cystathionine <=> L-Homocysteine. L-Cystathionine + H2O <=> L-Homocysteine + Ammonia + Pyruvate (R01286, EC 4.4.1.13). Catalysed by cysteine-S-conjugate beta-lyase: metC (D9V35_04755).
9) L-Homocysteine <=> L-Methionine. 5-Methyltetrahydrofolate + L-Homocysteine <=> Tetrahydrofolate + L-Methionine (R00946, EC 2.1.1.13). Catalysed by 5-methyltetrahydrofolate--homocysteine methyltransferase: metH (D9V35_02660). Alternatively: 5-Methyltetrahydropteroyltri-L-glutamate + L-Homocysteine <=> Tetrahydropteroyltri-L-glutamate + L-Methionine (R04405, EC 2.1.1.14). Catalysed by 5-methyltetrahydropteroyltriglutamate--homocysteine methyltransferase: D9V35_01865.

[Riboflavin biosynthesis, plants and bacteria, GTP => riboflavin/FMN/FAD (module M00125, partly present)]
1) GTP <=> 2,5-Diamino-6-(5-phospho-D-ribosylamino)pyrimidin-4(3H)-one. GTP + 4 H2O <=> Formate + 2,5-Diamino-6-(5-phospho-D-ribosylamino)pyrimidin-4(3H)-one + 2 Orthophosphate (R00425, EC 3.5.4.25). Catalysed by 3,4-dihydroxy 2-butanone 4-phosphate synthase / GTP cyclohydrolase II: ribB (D9V35_02425).
2) 2,5-Diamino-6-(5-phospho-D-ribosylamino)pyrimidin-4(3H)-one <=> 5-Amino-6-(5'-phosphoribosylamino)uracil. 2,5-Diamino-6-(5-phospho-D-ribosylamino)pyrimidin-4(3H)-one + H2O <=> 5-Amino-6-(5'-phosphoribosylamino)uracil + Ammonia (R03459, EC 3.5.4.26). Catalysed by diaminohydroxyphosphoribosylaminopyrimidine deaminase / 5-amino-6-(5-phosphoribosylamino)uracil reductase: ribD (D9V35_02415).
3) 5-Amino-6-(5'-phosphoribosylamino)uracil <=> 5-Amino-6-(5'-phospho-D-ribitylamino)uracil. 5-Amino-6-(5'-phospho-D-ribitylamino)uracil + NADP+ <=> 5-Amino-6-(5'-phosphoribosylamino)uracil + NADPH + H+ (R03458, EC 1.1.1.193). Catalysed by diaminohydroxyphosphoribosylaminopyrimidine deaminase / 5-amino-6-(5-phosphoribosylamino)uracil reductase: ribD.
4) 5-Amino-6-(5'-phospho-D-ribitylamino)uracil <=> 5-Amino-6-(1-D-ribitylamino)uracil. Reaction R07280. No gene is listed for this step.
5) New starting compound: D-Ribulose 5-phosphate <=> L-3,4-Dihydroxybutan-2-one 4-phosphate. D-Ribulose 5-phosphate <=> L-3,4-Dihydroxybutan-2-one 4-phosphate + Formate (R07281, EC 4.1.99.12). Catalysed by 3,4-dihydroxy 2-butanone 4-phosphate synthase / GTP cyclohydrolase II: ribB.
